Cardiolipin Biosynthesis CL(14:0/18:4(6Z,9Z,12Z,15Z)/22:5(7Z,10Z,13Z,16Z,19Z)/22:5(4Z,7Z,10Z,13Z,16Z)) (PW277655)

Organism: Mus musculus
Category: Metabolic
Propagated by homology from PW203155

Reactions among these elements
1. Dihydroxyacetone phosphate + NADH => Glycerol 3-phosphate + NAD; enzyme: Glycerol-3-phosphate dehydrogenase [NAD(+)], cytoplasmic (Gpd1)
2. Tetradecanoyl-CoA  + Glycerol 3-phosphate => Coenzyme A + LysoPA(14:0/0:0); enzyme: Glycerol-3-phosphate acyltransferase (Gpam), glycerol-3-phosphate acyltransferase
3. LysoPA(14:0/0:0) + Stearidonoyl-CoA => Coenzyme A + PA(14:0/18:4(6Z,9Z,12Z,15Z)); enzyme: 1-Acyl-sn-glycerol-3-phosphate acyltransferase epsilon

Proteins
Glycerol-3-phosphate dehydrogenase [NAD(+)], cytoplasmic (Gpd1, P13707); Glycerol-3-phosphate dehydrogenase [NAD(+)], cytoplasmic (Gpd1, Q5DTS5); 1-Acyl-sn-glycerol-3-phosphate acyltransferase epsilon (Agpat5, Q9D1E8); 1-acyl-sn-glycerol-3-phosphate acyltransferase epsilon (Agpat5, Q8CGN6); Phosphatidate cytidylyltransferase 2 (Cds2, Q99L43); Phosphatidate cytidylyltransferase 2 (Cds2, Q6NSU1); CDP-diacylglycerol--glycerol-3-phosphate 3-phosphatidyltransferase, mitochondrial (Pgs1, Q8BHF7); CDP-diacylglycerol--glycerol-3-phosphate 3-phosphatidyltransferase, mitochondrial (Pgs1, Q8R4R7); Phosphatidylglycerophosphatase and protein-tyrosine phosphatase 1 (Ptpmt1, Q66GT5); Phosphatidylglycerophosphatase and protein-tyrosine phosphatase 1 (Ptpmt1, Q9D622); Glycerol-3-phosphate acyltransferase; Cardiolipin synthase

Genes in the diagram
Gpam, Crls1

Metabolites
CDP-DG(22:5(7Z,10Z,13Z,16Z,19Z)/22:5(4Z,7Z,10Z,13Z,16Z)); Coenzyme A; Cytidine monophosphate; Cytidine triphosphate; Dihydroxyacetone phosphate; Glycerol 3-phosphate; Hydrogen Ion; LysoPA(14:0/0:0); NAD; NADH; PA(14:0/18:4(6Z,9Z,12Z,15Z)); PG(16:0/16:0); Phosphate; Pyrophosphate; Stearidonoyl-CoA; Tetradecanoyl-CoA ; Water

Summary
Cardiolipin (CL) is an important component of the inner mitochondrial membrane where it constitutes about 20% of the total lipid composition. It is essential for the optimal function of numerous enzymes that are involved in mitochondrial energy metabolism (Wikipedia). Cardiolipin biosynthesis occurs mainly in the mitochondria, but there also exists an alternative synthesis route for CDP-diacylglycerol that takes place in the endoplasmic reticulum. This second route may supplement this pathway. All membrane-localized enzymes are coloured dark green in the image. First, dihydroxyacetone phosphate (or glycerone phosphate) from glycolysis is used by the cytosolic enzyme glycerol-3-phosphate dehydrogenase [NAD(+)] to synthesize sn-glycerol 3-phosphate. Second, the mitochondrial outer membrane enzyme glycerol-3-phosphate acyltransferase esterifies an acyl-group to the sn-1 position of sn-glycerol 3-phosphate to form 1-acyl-sn-glycerol 3-phosphate (lysophosphatidic acid or LPA). Third, the enzyme 1-acyl-sn-glycerol-3-phosphate acyltransferase converts LPA into phosphatidic acid (PA or 1,2-diacyl-sn-glycerol 3-phosphate) by esterifying an acyl-group to the sn-2 position of the glycerol backbone. PA is then transferred to the inner mitochondrial membrane to continue cardiolipin synthesis. Fourth, magnesium-dependent phosphatidate cytidylyltransferase catalyzes the conversion of PA into CDP-diacylglycerol. Fifth, CDP-diacylglycerol--glycerol-3-phosphate 3-phosphatidyltransferase synthesizes phosphatidylglycerophosphate (PGP). Sixth, phosphatidylglycerophosphatase and protein-tyrosine phosphatase dephosphorylates PGP to form phosphatidylglycerol (PG). Last, cardiolipin synthase catalyzes the synthesis of cardiolipin by transferring a phosphatidyl group from a second CDP-diacylglycerol to PG. It requires a divalent metal cation cofactor.